minimal_trustworthy_baseline_v1 (nk17111025-hub/ATCC23270-GEM): Cysteine Metabolism
Organism: an organism or community that the file does not name
6 reactions.
The model file names no subsystems; reactions are grouped by the subsystem or pathway that their identifiers have in BiGG, VMH, KEGG or MetaCyc, so a group may be only a fragment of its pathway.

1. adenylyl-sulfate kinase, EC 2.7.1.25
   ATP + Adenylylsulfate ⇌ H+ + ADP + 3-Phosphoadenylyl_sulfate  (cytoplasm)

2. 3-phospho-adenylylsulfate reductase, EC 1.8.4.8
   2 H+ + 3-Phosphoadenylyl_sulfate + Thioredoxin_1 → PAP + Sulfite + Thioredoxin 1 disulfide  (cytoplasm)

3. 3,5-bisphosphate nucleotidase, EC 3.1.3.7, 3.1.3.97
   H2O + PAP → Orthophosphate + AMP  (cytoplasm)

4. serine O-acetyltransferase, EC 2.3.1.30
   Acetyl-CoA + L-Serine ⇌ CoA + O3-Acetyl-L-serine  (cytoplasm)

5. cysteine synthase, EC 2.5.1.47, 2.5.1.65
   O3-Acetyl-L-serine + H2S → H+ + Acetate + L-Cysteine  (cytoplasm)

6. alanyl aminopeptidase (cys-gly), EC 3.4.11.1, 3.4.11.2, 3.4.11.23
   H2O + Cys-Gly ⇌ L-Cysteine + Glycine  (cytoplasm)